# Phosphonate and phosphinate metabolism - Bacillus anthracis A16
KEGG pathway bant00440
Organism: Bacillus anthracis A16 (Prokaryotes > Bacteria > Bacilli > Bacillus)
Derived from the reference map by orthology, which does not show that the pathway is active here.
Class: Metabolism > Metabolism of other amino acids

Natural products containing carbon-phosphorous bonds, so-called C-P compounds, are derivatives of phosphonate and phosphinate with substitution of alkyl group for hydrogen of phosphorus-hydrogen bonds. C-P compounds have been found in many organisms, but only protists and bacteria, mostly Actinobacteria, have biosynthetic capacity. A common reaction in the biosynthetic pathway is C-P bond forming reaction from phosphoenolpyruvate (PEP) to phosphonopyruvate (PnPy) catalyzed by PEP phosphomutase. 2-Aminoethylphosphonate (AEP) is the most abundant C-P compound in the natural world. AEP derivatives include phosphonoprotein, phosphonoglycan, and phosphonolipid. Other known C-P compounds are bioactive substances used in medicine (antibiotics) and agriculture (herbicide) such as fosfomycin, FR-33289, rhizocticin, and bialaphos.

Reactions:
  Phosphonoacetaldehyde => Acetaldehyde. Phosphonoacetaldehyde + H2O <=> Acetaldehyde + Orthophosphate (R00747, EC 3.11.1.1). Catalysed by phosphonoacetaldehyde hydrolase: A16_13840.
  2-Aminoethylphosphonate => Phosphonoacetaldehyde. 2-Aminoethylphosphonate + Pyruvate <=> Phosphonoacetaldehyde + L-Alanine (R04152, EC 2.6.1.37). Catalysed by 2-aminoethylphosphonate-pyruvate transaminase: A16_13850.

Compounds on the reference map, across all species:
Pyruvate; Acetate; Glycine; Formate; Phosphoenolpyruvate; Acetaldehyde; D-Ribose 5-phosphate; D-Ribose 1,5-bisphosphate; Methane; 3-Phosphonopyruvate; Phosphonoacetaldehyde; 2-Aminoethylphosphonate; L-Phosphinothricin; 2-Amino-3-phosphonopropanoate; CMP-2-aminoethylphosphonate; CMP-N-trimethyl-2-aminoethylphosphonate; Diacylglyceryl-2-aminoethylphosphonate; Diacylglyceryl-N-trimethyl-2-aminoethylphosphonate; Lipophosphonoglycan; (2-Amino-1-hydroxyethyl)phosphonate; N-Monomethyl-2-aminoethylphosphonate; N-Dimethyl-2-aminoethylphosphonate; Ceramide 2-aminoethylphosphonate; Phosphonoacetate; Ciliatocholate; 1-Carboxyvinyl carboxyphosphonate; 3-(Hydrohydroxyphosphoryl)pyruvate; 2-Hydroxyethylphosphonate; Hydroxymethylphosphonate; Phosphonoformate; Bialaphos; N-Trimethyl-2-aminoethylphosphonate; Rhizocticin B; 2-Oxo-4-phosphonobutanoate; FR 900098; Formylphosphonate; Rhizocticin A; Phosphonoformyl-CMP; 2-Phosphinomethylmalate; Deamino-alpha-keto-demethylphosphinothricin; N-Acetyldemethylphosphinothricin; N-Acetyldemethylphosphinothricin tripeptide; N-Acetylbialaphos; N-Acetylphosphinothricin; Rhizocticin C; Rhizocticin D; Demethylphosphinothricin; Methylphosphonate; alpha-D-Ribose 1-methylphosphonate 5-triphosphate; alpha-D-Ribose 1-methylphosphonate 5-phosphate; alpha-D-Ribose 1,2-cyclic phosphate 5-phosphate; D-Ribose 2,5-bisphosphate; 3-Phosphinomethylmalate; 2-Acetamidoethylphosphonate; N-Ethylacetamide; (R)-2-(Phosphonomethyl)malate; (1R)-(2-Amino-1-hydroxyethyl)phosphonate

Related pathways:
  Glycolysis / Gluconeogenesis; Pentose phosphate pathway; Glycine, serine and threonine metabolism
